Organism: Homo sapiens
Category: Metabolic

Summary:
A triglyceride (TG, triacylglycerol, TAG, or triacylglyceride) is an ester derived from glycerol and three fatty acids. Triglycerides are the main constituents of body fat in humans and other animals, as well as vegetable fat. They are also present in the blood to enable the bidirectional transference of adipose fat and blood glucose from the liver, and are a major component of human skin oils. (Wikipedia) De novo biosynthesis of triglycerides is also known as the phosphatidic acid pathway, and it is mainly associated with the liver and adipose tissue. All membrane-localized enzymes are coloured dark green in the image. First, dihydroxyacetone phosphate (or glycerone phosphate) from glycolysis is used by the cytosolic enzyme glycerol-3-phosphate dehydrogenase [NAD(+)] to synthesize sn-glycerol 3-phosphate. Second, the mitochondrial outer membrane enzyme glycerol-3-phosphate acyltransferase esterifies an acyl-group to the sn-1 position of sn-glycerol 3-phosphate to form 1-acyl-sn-glycerol 3-phosphate (lysophosphatidic acid or LPA). The next three steps are localized to the endoplasmic reticulum membrane. The enzyme 1-acyl-sn-glycerol-3-phosphate acyltransferase converts LPA into phosphatidic acid (1,2-diacyl-sn-glycerol 3-phosphate) by esterifying an acyl-group to the sn-2 position of the glycerol backbone. Next, magnesium-dependent phosphatidate phosphatase catalyzes the conversion of phosphatidic acid into diacylglycerol. Last, the enzyme diacylglycerol O-acyltransferase synthesizes triacylglycerol from diacylglycerol and a fatty acyl-CoA.

Steps:
1. NADH + Dihydroxyacetone phosphate + Hydrogen Ion => NAD + Glycerol 3-phosphate; catalysed by Glycerol-3-phosphate dehydrogenase [NAD(+)], cytoplasmic (GPD1)
2. Decanoyl-CoA + Glycerol 3-phosphate => Coenzyme A + LPA(10:0/0:0); catalysed by Glycerol-3-phosphate acyltransferase 1, mitochondrial (GPAM)
3. LPA(10:0/0:0) + Isotridecanoyl-CoA => Coenzyme A + PA(10:0/i-13:0); catalysed by 1-acyl-sn-glycerol-3-phosphate acyltransferase alpha (AGPAT1)
4. Water + PA(10:0/i-13:0) => DG(10:0/i-13:0/0:0) + Phosphate; catalysed by Phosphatidate phosphatase LPIN1 (LPIN1)
5. Eicosanoyl-CoA + DG(10:0/i-13:0/0:0) => Coenzyme A + TG(10:0/i-13:0/20:0); catalysed by Diacylglycerol O-acyltransferase 1 (DGAT1)

Linked pathways:
Glycolysis via Dihydroxyacetone phosphate

Proteins:
Glycerol-3-phosphate acyltransferase 1, mitochondrial (GPAM, Q9HCL2); Glycerol-3-phosphate dehydrogenase [NAD(+)], cytoplasmic (GPD1, P21695); 1-acyl-sn-glycerol-3-phosphate acyltransferase alpha (AGPAT1, Q99943); Diacylglycerol O-acyltransferase 1 (DGAT1, O75907); Phosphatidate phosphatase LPIN1 (LPIN1, Q14693)

Metabolites:
Coenzyme A; DG(10:0/i-13:0/0:0); Decanoyl-CoA; Dihydroxyacetone phosphate; Eicosanoyl-CoA; Glycerol 3-phosphate; Hydrogen Ion; Isotridecanoyl-CoA; LPA(10:0/0:0); NAD; NADH; PA(10:0/i-13:0); Phosphate; TG(10:0/i-13:0/20:0); Water

References:
PMID 18238778, PMID 21873652, PMID 16214399, PMID 8944226, PMID 24549054, PMID 7772607, PMID 14702039, PMID 17974005

Pathway: De Novo Triacylglycerol Biosynthesis TG(10:0/i-13:0/20:0) (SMP0032099, PW032998)